One subsystem of Path2Models BMID000000140277, a genome-scale metabolic model of Streptomyces violaceusniger Tu 4113: 83 reactions and 96 genes.
The model assigns no subsystems; reactions are grouped by the KEGG pathway of their KEGG reaction, so a group may be only a fragment of its pathway. Arrows are two-way because the pipeline did not curate directions.

1. ATP:UMP phosphotransferase, EC 2.7.4.14, 2.7.4.22, 2.7.4.25, 2.7.4.4
   UDP + ADP ⇌ ATP + UMP(2-)  (intracellular)
   Genes: Strvi_1966 or Strvi_6848 or MetaCyc_GHK6_1748_MONOMER or MetaCyc_GHK6_6646_MONOMER
   KEGG R00158

2. UMP:diphosphate phospho-alpha-D-ribosyltransferase, EC 2.4.2.9
   uracil + 5-phosphoribosyl diphosphate ⇌ diphosphate(3-) + UMP(2-)  (intracellular)
   Genes: Strvi_3062 or Strvi_9078 or MetaCyc_GHK6_8904_MONOMER
   KEGG R00966

3. Orotidine-5'-phosphate:diphosphate phospho-alpha-D-ribosyl-transferase, EC 2.4.2.10
   orotate + 5-phosphoribosyl diphosphate ⇌ diphosphate(3-) + orotidine 5'-phosphate(3-)  (intracellular)
   Genes: Strvi_0497 or MetaCyc_GHK6_251_MONOMER
   KEGG R01870

4. orotidine-5'-phosphate carboxy-lyase (UMP-forming), EC 4.1.1.23
   H(+) + orotidine 5'-phosphate(3-) ⇌ CO(2) + UMP(2-)  (intracellular)
   Genes: Strvi_3069 or MetaCyc_GHK6_2863_MONOMER
   KEGG R00965

5. N-Carbamoyl-beta-alanine amidohydrolase, EC 3.5.1.6
   2 H(+) + H2O + N-carbamoyl-beta-alaninate ⇌ CO(2) + beta-alanine zwitterion + NH4(+)  (intracellular)
   Genes: MetaCyc_GHK6_2262_MONOMER
   KEGG R00905

6. CTP aminohydrolase, EC 3.5.4.13
   H(+) + H2O + CTP(3-) ⇌ UTP (3-) + NH4(+)  (intracellular)
   Genes: Strvi_0442
   KEGG R00568

7. UTP:ammonia ligase (ADP-forming), EC 6.3.4.2
   2 H(+) + CTP(3-) + ADP + phosphate ⇌ UTP (3-) + NH4(+) + ATP  (intracellular)
   Genes: Strvi_6859
   KEGG R00571

8. Cytidine aminohydrolase, EC 3.5.4.5
   H(+) + H2O + cytidine ⇌ NH4(+) + uridine  (intracellular)
   Genes: Strvi_8560 or MetaCyc_GHK6_8381_MONOMER
   KEGG R01878

9. Cytosine aminohydrolase, EC 3.5.4.1
   H(+) + H2O + cytosine ⇌ NH4(+) + uracil  (intracellular)
   Genes: Strvi_0847
   KEGG R00974

10. dCTP aminohydrolase, EC 3.5.4.13, 3.5.4.14
   H(+) + H2O + dCTP(3-) ⇌ NH4(+) + dUTP(3-)  (intracellular)
   Genes: Strvi_0442 or MetaCyc_GHK6_196_MONOMER
   KEGG R02325

11. dUTP:uridine 5'-phosphotransferase, EC 2.7.1.48
   2 H(+) + dUDP + UMP(2-) ⇌ uridine + dUTP(3-)  (intracellular)
   Genes: Strvi_6469 or Strvi_8547
   KEGG R02332

12. dUTP:cytidine 5'-phosphotransferase, EC 2.7.1.48
   2 H(+) + CMP + dUDP ⇌ cytidine + dUTP(3-)  (intracellular)
   Genes: Strvi_6469 or Strvi_8547
   KEGG R02372

13. ATP:cytidine 5'-phosphotransferase, EC 2.7.1.-, 2.7.1.48, 2.7.1.76
   H(+) + CMP + ADP ⇌ ATP + cytidine  (intracellular)
   Genes: Strvi_6469 or Strvi_8547
   KEGG R00513

14. UTP:cytidine 5'-phosphotransferase, EC 2.7.1.48
   2 H(+) + UDP + CMP ⇌ UTP (3-) + cytidine  (intracellular)
   Genes: Strvi_6469 or Strvi_8547
   KEGG R00516

15. GTP:cytidine 5'-phosphotransferase, EC 2.7.1.-, 2.7.1.48
   H(+) + cytidine + GTP ⇌ H(+) + GDP(2-) + CMP  (intracellular)
   Genes: Strvi_6469 or Strvi_8547
   KEGG R00517

16. GTP:uridine 5'-phosphotransferase, EC 2.7.1.48
   H(+) + uridine + GTP ⇌ H(+) + GDP(2-) + UMP(2-)  (intracellular)
   Genes: Strvi_6469 or Strvi_8547 or MetaCyc_GHK6_6265_MONOMER
   KEGG R00968

17. ATP:uridine 5'-phosphotransferase, EC 2.7.1.48
   H(+) + ADP + UMP(2-) ⇌ uridine + ATP  (intracellular)
   Genes: Strvi_6469 or Strvi_8547 or MetaCyc_GHK6_6265_MONOMER
   KEGG R00964

18. UTP:uridine 5'-phosphotransferase, EC 2.7.1.48
   2 H(+) + UDP + UMP(2-) ⇌ UTP (3-) + uridine  (intracellular)
   Genes: Strvi_6469 or Strvi_8547
   KEGG R00967

19. ITP:uridine 5'-phosphotransferase, EC 2.7.1.48
   2 H(+) + UMP(2-) + IDP ⇌ uridine + ITP(3-)  (intracellular)
   Genes: Strvi_6469 or Strvi_8547
   KEGG R00970

20. ITP:cytidine 5'-phosphotransferase, EC 2.7.1.48
   2 H(+) + CMP + IDP ⇌ cytidine + ITP(3-)  (intracellular)
   Genes: Strvi_6469 or Strvi_8547
   KEGG R00962

21. dATP:cytidine 5'-phosphotransferase, EC 2.7.1.48
   H(+) + CMP + dADP ⇌ dATP + cytidine  (intracellular)
   Genes: Strvi_6469 or Strvi_8547
   KEGG R01548

22. dGTP:cytidine 5'-phosphotransferase, EC 2.7.1.48
   2 H(+) + CMP + dGDP ⇌ cytidine + dGTP(3-)  (intracellular)
   Genes: Strvi_6469 or Strvi_8547
   KEGG R02091

23. dTTP:cytidine 5'-phosphotransferase, EC 2.7.1.48
   2 H(+) + dTDP + CMP ⇌ cytidine + dTTP(3-)  (intracellular)
   Genes: Strvi_6469 or Strvi_8547
   KEGG R02096

24. dCTP:cytidine 5'-phosphotransferase, EC 2.7.1.48
   2 H(+) + CMP + dCDP ⇌ cytidine + dCTP(3-)  (intracellular)
   Genes: Strvi_6469 or Strvi_8547
   KEGG R02371

25. Cytidine-5'-monophosphate phosphohydrolase, EC 3.1.3.1, 3.1.3.2, 3.1.3.5
   H2O + CMP ⇌ cytidine + phosphate  (intracellular)
   Genes: Strvi_8861
   KEGG R00511

26. dCTP:uridine 5'-phosphotransferase, EC 2.7.1.48
   2 H(+) + dCDP + UMP(2-) ⇌ uridine + dCTP(3-)  (intracellular)
   Genes: Strvi_6469 or Strvi_8547
   KEGG R02327

27. ATP:dCDP phosphotransferase, EC 2.7.4.6
   H(+) + ATP + dCDP ⇌ dCTP(3-) + ADP  (intracellular)
   Genes: Strvi_7901 or MetaCyc_GHK6_7709_MONOMER
   KEGG R02326

28. Deoxycytidine triphosphate:DNA deoxynucleotidyltransferase (DNA-directed), EC 2.7.7.7
   diphosphate(3-) + DNA ⇌ dCTP(3-) + DNA  (intracellular)
   Genes: Strvi_0252 or Strvi_2350 or Strvi_3138 or Strvi_6917 or Strvi_7075 or Strvi_7145 or Strvi_7856 or Strvi_8923 or Strvi_8968 or Strvi_9044 or Strvi_9432
   KEGG R00377

29. deoxythymidine triphosphate:DNA deoxynucleotidyltransferase (DNA-directed), EC 2.7.7.7
   diphosphate(3-) + DNA ⇌ dTTP(3-) + DNA  (intracellular)
   Genes: Strvi_0252 or Strvi_2350 or Strvi_3138 or Strvi_6917 or Strvi_7075 or Strvi_7145 or Strvi_7856 or Strvi_8923 or Strvi_8968 or Strvi_9044 or Strvi_9432
   KEGG R00378

30. dTTP:uridine 5'-phosphotransferase, EC 2.7.1.48
   2 H(+) + dTDP + UMP(2-) ⇌ uridine + dTTP(3-)  (intracellular)
   Genes: Strvi_6469 or Strvi_8547
   KEGG R02097

31. ATP:dTDP phosphotransferase, EC 2.7.4.6
   H(+) + dTDP + ATP ⇌ dTTP(3-) + ADP  (intracellular)
   Genes: Strvi_7901
   KEGG R02093

32. dATP:uridine 5'-phosphotransferase, EC 2.7.1.48
   H(+) + dADP + UMP(2-) ⇌ dATP + uridine  (intracellular)
   Genes: Strvi_6469 or Strvi_8547
   KEGG R01549

33. dGTP:uridine 5'-phosphotransferase, EC 2.7.1.48
   2 H(+) + dGDP + UMP(2-) ⇌ uridine + dGTP(3-)  (intracellular)
   Genes: Strvi_6469 or Strvi_8547
   KEGG R01880

34. Uridine 5'-monophosphate phosphohydrolase, EC 3.1.3.1, 3.1.3.2, 3.1.3.25, 3.1.3.31, 3.1.3.5, 3.1.4.16
   H2O + UMP(2-) ⇌ uridine + phosphate  (intracellular)
   Genes: Strvi_8861
   KEGG R00963

35. Uridine:phosphate alpha-D-ribosyltransferase, EC 2.4.2.2, 2.4.2.3
   uridine + phosphate ⇌ uracil + alpha-D-ribose 1-phosphate(2-)  (intracellular)
   Genes: MetaCyc_GHK6_8380_MONOMER
   KEGG R01876

36. deoxyuridine:orthophosphate 2-deoxy-D-ribosyltransferase, EC 2.4.2.1, 2.4.2.2, 2.4.2.23, 2.4.2.4
   2'-deoxyuridine + phosphate ⇌ uracil + 2-deoxy-alpha-D-ribose 1-phosphate(2-)  (intracellular)
   Genes: Strvi_8538 or Strvi_8559 or MetaCyc_GHK6_8380_MONOMER
   KEGG R02484

37. thymidine:phosphate deoxy-alpha-D-ribosyltransferase, EC 2.4.2.2, 2.4.2.4
   thymidine + phosphate ⇌ thymine + 2-deoxy-alpha-D-ribose 1-phosphate(2-)  (intracellular)
   Genes: Strvi_8559 or MetaCyc_GHK6_8380_MONOMER
   KEGG R01570

38. 5-Methylcytosine aminohydrolase, EC 3.5.4.1
   H(+) + H2O + 5-methylcytosine ⇌ NH4(+) + thymine  (intracellular)
   Genes: Strvi_0847
   KEGG R01411

39. Deoxycytidine aminohydrolase, EC 3.5.4.14, 3.5.4.5
   H(+) + H2O + 2'-deoxycytidine ⇌ NH4(+) + 2'-deoxyuridine  (intracellular)
   Genes: Strvi_8560
   KEGG R02485

40. ATP:deoxyuridine 5'-phosphotransferase, EC 2.7.1.21, 2.7.1.76
   H(+) + dUMP + ADP ⇌ ATP + 2'-deoxyuridine  (intracellular)
   Genes: Strvi_2165 or MetaCyc_GHK6_1951_MONOMER
   KEGG R02099

41. dCMP aminohydrolase, EC 3.5.4.12, 3.5.4.14
   H(+) + H2O + dCMP(2-) ⇌ NH4(+) + dUMP  (intracellular)
   Genes: MetaCyc_GHK6_8907_MONOMER
   KEGG R01663

42. 5,10-methylenetetrahydrofolate,NADPH:dUMP C-methyltransferase, EC 2.1.1.148
   H(+) + (6R)-5,10-methylenetetrahydrofolate + dUMP + NADPH ⇌ dTMP + NADP(+) + (6S)-5,6,7,8-tetrahydrofolate  (intracellular)
   Genes: Strvi_2077 or MetaCyc_GHK6_1859_MONOMER
   KEGG R06613

43. 5,10-Methylenetetrahydrofolate:dUMP C-methyltransferase, EC 2.1.1.45
   (6R)-5,10-methylenetetrahydrofolate + dUMP ⇌ dTMP + dihydrofolate(2-)  (intracellular)
   Genes: Strvi_2685 or MetaCyc_GHK6_2472_MONOMER
   KEGG R02101

44. ATP:dTMP phosphotransferase, EC 2.7.4.12, 2.7.4.9
   dTDP + ADP ⇌ dTMP + ATP  (intracellular)
   Genes: Strvi_8970 or MetaCyc_GHK6_8793_MONOMER
   KEGG R02094

45. Thymidylate 5'-phosphohydrolase, EC 3.1.3.35, 3.1.3.5
   H2O + dTMP ⇌ thymidine + phosphate  (intracellular)
   Genes: Strvi_8861
   KEGG R01569

46. ATP:thymidine 5'-phosphotransferase, EC 2.7.1.21
   H(+) + dTMP + ADP ⇌ ATP + thymidine  (intracellular)
   Genes: Strvi_2165 or MetaCyc_GHK6_1951_MONOMER
   KEGG R01567

47. NADPH:oxidized-thioredoxin oxidoreductase, EC 1.6.4.5, 1.8.1.9
   H(+) + thioredoxin disulfide + NADPH ⇌ thioredoxin + NADP(+)  (intracellular)
   Genes: Strvi_3433 or Strvi_4240 or Strvi_9223 or MetaCyc_GHK6_9054_MONOMER
   KEGG R02016

48. 3-hydroxypropionate:NADP+ oxidoreductase, EC 1.1.1.-, 1.1.1.298
   H(+) + 3-oxopropanoate + NADPH ⇌ NADP(+) + 3-hydroxypropanoate  (intracellular)
   Genes: Strvi_1364 or Strvi_1603 or Strvi_5394
   KEGG R09289

49. 5,6-Dihydrouracil:NADP+ oxidoreductase, EC 1.3.1.1, 1.3.1.2
   H(+) + uracil + NADPH ⇌ NADP(+) + 5,6-dihydrouracil  (intracellular)
   KEGG R00978

50. 5,6-Dihydrouracil amidohydrolase, EC 3.5.2.2
   H2O + 5,6-dihydrouracil ⇌ H(+) + N-carbamoyl-beta-alaninate  (intracellular)
   Genes: Strvi_2478 or MetaCyc_GHK6_9130_MONOMER or MetaCyc_GHK6_2264_MONOMER or MetaCyc_GHK6_4159_MONOMER or MetaCyc_GHK6_8275_MONOMER
   KEGG R02269

51. 5,6-Dihydrothymine:NADP+ oxidoreductase, EC 1.3.1.2
   H(+) + thymine + NADPH ⇌ NADP(+) + 5,6-dihydrothymine  (intracellular)
   KEGG R01415

52. 5,6-Dihydrothymine amidohydrolase, EC 3.5.2.2
   H2O + 5,6-dihydrothymine ⇌ H(+) + 3-ureido-isobutyrate  (intracellular)
   Genes: Strvi_2478 or MetaCyc_GHK6_9130_MONOMER or MetaCyc_GHK6_2264_MONOMER or MetaCyc_GHK6_4159_MONOMER or MetaCyc_GHK6_8275_MONOMER
   KEGG R03055

53. 2'-Deoxyuridine 5'-diphosphate:oxidized-thioredoxin 2'-oxidoreductase, EC 1.17.4.1
   thioredoxin + UDP ⇌ thioredoxin disulfide + H2O + dUDP  (intracellular)
   Genes: Strvi_1542 or Strvi_1543 or Strvi_2131 or MetaCyc_GHK6_1318_MONOMER
   KEGG R02018

54. ATP:dUDP phosphotransferase, EC 2.7.4.6
   H(+) + ATP + dUDP ⇌ dUTP(3-) + ADP  (intracellular)
   Genes: Strvi_7901 or MetaCyc_GHK6_7709_MONOMER
   KEGG R02331

55. dUTP nucleotidohydrolase, EC 3.6.1.19, 3.6.1.23
   H2O + dUTP(3-) ⇌ H(+) + diphosphate(3-) + dUMP  (intracellular)
   Genes: Strvi_2181 or Strvi_8256 or Strvi_8513 or MetaCyc_GHK6_1967_MONOMER
   KEGG R02100

56. ATP:dUMP phosphotransferase, EC 2.7.4.14, 2.7.4.22, 2.7.4.25, 2.7.4.4, 2.7.4.9, 2.7.4.-
   dUDP + ADP ⇌ dUMP + ATP  (intracellular)
   Genes: Strvi_8970
   KEGG R02098

57. UTP:RNA uridylyltransferase, EC 2.7.7.48, 2.7.7.52, 2.7.7.6
   diphosphate(3-) + A 3'-phosphopolynucleotide ⇌ UTP (3-) + A 3'-phosphopolynucleotide  (intracellular)
   Genes: Strvi_0861 or Strvi_0862 or Strvi_0901 or Strvi_3072
   KEGG R00443

58. polyribonucleotide:phosphate uridylyltransferase, EC 2.7.7.8
   UDP + A 3'-phosphopolynucleotide ⇌ A 3'-phosphopolynucleotide + phosphate  (intracellular)
   Genes: Strvi_2071
   KEGG R00438

59. CTP:RNA cytidylyltransferase (DNA-directed), EC 2.7.7.48, 2.7.7.6
   A 3'-phosphopolynucleotide + CTP(3-) ⇌ diphosphate(3-) + A 3'-phosphopolynucleotide  (intracellular)
   Genes: Strvi_0861 or Strvi_0862 or Strvi_0901 or Strvi_3072
   KEGG R00442

60. polyribonucleotide:phosphate cytidylyltransferase, EC 2.7.7.8
   CDP + A 3'-phosphopolynucleotide ⇌ A 3'-phosphopolynucleotide + phosphate  (intracellular)
   Genes: Strvi_2071
   KEGG R00440

61. Uridine triphosphate pyrophosphohydrolase, EC 3.1.3.31, 3.1.4.1, 3.6.1.19, 3.6.1.23, 3.6.1.8, 3.6.1.9
   H(+) + diphosphate(3-) + UMP(2-) ⇌ UTP (3-) + H2O  (intracellular)
   Genes: Strvi_8256 or Strvi_8513
   KEGG R00662

62. ATP:UDP phosphotransferase, EC 2.7.4.6
   H(+) + UDP + ATP ⇌ UTP (3-) + ADP  (intracellular)
   Genes: Strvi_7901 or MetaCyc_GHK6_7709_MONOMER
   KEGG R00156

63. UTP:L-glutamine amido-ligase (ADP-forming), EC 6.3.4.2
   2 H(+) + CTP(3-) + ADP + L-glutamate + phosphate ⇌ UTP (3-) + H2O + ATP + L-glutamine zwitterion  (intracellular)
   Genes: Strvi_6859 or MetaCyc_GHK6_6657_MONOMER
   KEGG R00573

64. hydrogen-carbonate:L-glutamine amido-ligase (ADP-forming, carbamate-phosphorylating), EC 6.3.5.5
   H2O + 2 ATP + L-glutamine zwitterion + bicarbonate ⇌ 2 H(+) + carbamoyl phosphate(2-) + 2 ADP + L-glutamate + phosphate  (intracellular)
   Genes: Strvi_3066 or Strvi_3067 or MetaCyc_GHK6_2860_MONOMER or MetaCyc_GHK6_2861_MONOMER or MetaCyc_GHK6_4547_MONOMER or MetaCyc_GHK6_7906_MONOMER or MetaCyc_GHK6_7997_MONOMER or MetaCyc_GHK6_8353_MONOMER or MetaCyc_GHK6_8534_MONOMER
   KEGG R00575

65. carbamoyl-phosphate:L-aspartate carbamoyltransferase, EC 2.1.3.2
   H(+) + N-carbamoyl-L-aspartate(2-) + phosphate ⇌ carbamoyl phosphate(2-) + L-aspartate(1-)  (intracellular)
   Genes: Strvi_3063 or MetaCyc_GHK6_2857_MONOMER
   KEGG R01397

66. UTP phosphohydrolase, EC 3.1.3.31, 3.1.3.8, 3.6.1.15, 3.6.1.28, 3.6.1.3, 3.6.1.39, 3.6.1.5, 3.6.1.6, 3.6.1.9, 3.6.3.44, 3.6.4.1, 3.6.4.12, 3.6.4.13, 3.6.4.2, 3.6.4.8, 3.6.4.9
   H(+) + H(+) + UDP + phosphate ⇌ UTP (3-) + H2O  (intracellular)
   Genes: MetaCyc_GHK6_8072_MONOMER
   KEGG R00159

67. 2'-Deoxycytidine diphosphate:oxidized-thioredoxin 2'-oxidoreductase, EC 1.17.4.1
   thioredoxin + CDP ⇌ thioredoxin disulfide + H2O + dCDP  (intracellular)
   Genes: Strvi_1542 or Strvi_1543 or Strvi_2131 or MetaCyc_GHK6_1318_MONOMER or MetaCyc_GHK6_1319_MONOMER or MetaCyc_GHK6_1917_MONOMER
   KEGG R02024

68. ATP:dCMP phosphotransferase, EC 2.7.4.14, 2.7.4.25, 2.7.4.-
   dCDP + ADP ⇌ dCMP(2-) + ATP  (intracellular)
   Genes: Strvi_6848 or MetaCyc_GHK6_6646_MONOMER
   KEGG R01665

69. 2'-Deoxycytidine 5'-monophosphate phosphohydrolase, EC 3.1.3.-, 3.1.3.5
   H2O + dCMP(2-) ⇌ 2'-deoxycytidine + phosphate  (intracellular)
   Genes: Strvi_8861
   KEGG R01664

70. dCDP nucleotidohydrolase, EC 3.6.1.12, 3.6.1.15, 3.6.1.19, 3.6.1.6, 3.6.1.9
   H2O + dCDP ⇌ H(+) + dCMP(2-) + phosphate  (intracellular)
   Genes: Strvi_6848
   KEGG R01667

71. uracil hydro-lyase (adding D-ribose 5-phosphate;pseudouridine-5'-phosphate-forming), EC 3.2.-.-, 4.2.1.70
   H2O + pseudouridine 5'-phosphate(2-) ⇌ uracil + D-ribose 5-phosphate  (intracellular)
   Genes: Strvi_3937 or MetaCyc_GHK6_3731_MONOMER
   KEGG R01055

72. UDP phosphohydrolase, EC 3.1.3.31, 3.6.1.15, 3.6.1.22, 3.6.1.42, 3.6.1.5, 3.6.1.6, 3.6.1.9, 3.6.4.9
   UDP + H2O ⇌ H(+) + UMP(2-) + phosphate  (intracellular)
   KEGG R00155

73. (S)-dihydroorotate:fumarate oxidoreductase, EC 1.3.98.1
   orotate + succinate(2-) ⇌ (S)-dihydroorotate + fumarate(2-)  (intracellular)
   Genes: Strvi_3068 or MetaCyc_GHK6_2862_MONOMER
   KEGG R01867

74. (S)-dihydroorotate amidohydrolase, EC 3.5.2.3
   H2O + (S)-dihydroorotate ⇌ H(+) + N-carbamoyl-L-aspartate(2-)  (intracellular)
   Genes: Strvi_3064 or MetaCyc_GHK6_2858_MONOMER
   KEGG R01993

75. (S)-dihydroorotate:quinone oxidoreductase, EC 1.3.5.2
   orotate + a quinol ⇌ a quinone + (S)-dihydroorotate  (intracellular)
   Genes: Strvi_3068
   KEGG R01868

76. (S)-dihydroorotate:NAD+ oxidoreductase, EC 1.3.1.14, 1.3.3.2, 1.3.99.11
   H(+) + NADH(2-) + orotate ⇌ (S)-dihydroorotate + NAD(+)  (intracellular)
   Genes: Strvi_3068 or MetaCyc_GHK6_2862_MONOMER
   KEGG R01869

77. ATP:pseudouridine 5'-phosphotransferase, EC 2.7.1.83
   H(+) + pseudouridine 5'-phosphate(2-) + ADP ⇌ ATP + pseudouridine  (intracellular)
   Genes: Strvi_3936 or MetaCyc_GHK6_3730_MONOMER
   KEGG R03315

78. 2',3'-Cyclic UMP 3'-nucleotidohydrolase, EC 3.1.4.16
   H2O + 2',3'-cyclic UMP ⇌ H(+) + 3'-UMP  (intracellular)
   Genes: Strvi_7088
   KEGG R03538

79. 2',3'-Cyclic CMP 3'-nucleotidohydrolase, EC 3.1.4.16
   H2O + 2',3'-cyclic CMP ⇌ H(+) + 3'-CMP  (intracellular)
   Genes: Strvi_7088
   KEGG R03929

80. ATP:CDP phosphotransferase, EC 2.7.4.3, 2.7.4.6
   H(+) + CDP + ATP ⇌ CTP(3-) + ADP  (intracellular)
   Genes: Strvi_7901 or MetaCyc_GHK6_7709_MONOMER
   KEGG R00570

81. CTP phosphohydrolase, EC 3.1.3.2, 3.1.3.8, 3.1.4.16, 3.1.4.37, 3.6.1.15, 3.6.1.28, 3.6.1.3, 3.6.1.5, 3.6.1.6, 3.6.1.9, 3.6.3.44, 3.6.4.1, 3.6.4.12, 3.6.4.13, 3.6.4.2, 3.6.4.8, 3.6.4.9
   H2O + CTP(3-) ⇌ H(+) + CDP + phosphate  (intracellular)
   Genes: MetaCyc_GHK6_8072_MONOMER
   KEGG R00569

82. ATP:CMP phosphotransferase, EC 2.7.4.14, 2.7.4.25, 2.7.4.3
   CDP + ADP ⇌ ATP + CMP  (intracellular)
   Genes: Strvi_6848 or MetaCyc_GHK6_6646_MONOMER
   KEGG R00512

83. CDP phosphohydrolase, EC 3.1.3.2, 3.1.3.31, 3.1.4.16, 3.1.4.37, 3.6.1.15, 3.6.1.5, 3.6.1.6, 3.6.1.9, 3.6.4.9
   H2O + CDP ⇌ H(+) + CMP + phosphate  (intracellular)
   KEGG R00514

Subsystem: Pyrimidine metabolism